A KEGG organism pathway
Organism: Mycobacteroides abscessus ATCC 19977 (Prokaryotes > Bacteria > Actinomycetota > Mycobacteroides)
Projected from a reference pathway through KEGG orthologs, so not all of it need apply to this organism.

Reaction sequence 1 (genes listed for only part of it):
(1) Phosphoenolpyruvate + D-Erythrose 4-phosphate => 2-Dehydro-3-deoxy-D-arabino-heptonate 7-phosphate. Phosphoenolpyruvate + D-Erythrose 4-phosphate + H2O <=> 2-Dehydro-3-deoxy-D-arabino-heptonate 7-phosphate + Orthophosphate (R01826, EC 2.5.1.54). Catalysed by 3-deoxy-7-phosphoheptulonate synthase: MAB_0295, MAB_1987.
(2) 2-Dehydro-3-deoxy-D-arabino-heptonate 7-phosphate => 3-Dehydroquinate. 2-Dehydro-3-deoxy-D-arabino-heptonate 7-phosphate <=> 3-Dehydroquinate + Orthophosphate (R03083, EC 4.2.3.4). Catalysed by 3-dehydroquinate synthase: MAB_2841c.
(3) 3-Dehydroquinate <=> 3-Dehydroshikimate. 3-Dehydroquinate <=> 3-Dehydroshikimate + H2O (R03084, EC 4.2.1.10). Catalysed by 3-dehydroquinate dehydratase II: MAB_2840c.
(4) 3-Dehydroshikimate <=> Shikimate. Reaction R02413. No gene is listed for this step.
(5) Shikimate => Shikimate 3-phosphate. ATP + Shikimate <=> ADP + Shikimate 3-phosphate (R02412, EC 2.7.1.71). Catalysed by shikimate kinase: MAB_2842c.
(6) Shikimate 3-phosphate <=> 5-O-(1-Carboxyvinyl)-3-phosphoshikimate. Phosphoenolpyruvate + Shikimate 3-phosphate <=> Orthophosphate + 5-O-(1-Carboxyvinyl)-3-phosphoshikimate (R03460, EC 2.5.1.19). Catalysed by 3-phosphoshikimate 1-carboxyvinyltransferase: MAB_3546.
(7) 5-O-(1-Carboxyvinyl)-3-phosphoshikimate => Chorismate. 5-O-(1-Carboxyvinyl)-3-phosphoshikimate <=> Chorismate + Orthophosphate (R01714, EC 4.2.3.5). Catalysed by chorismate synthase: MAB_2843c.

Reaction sequence 2:
(1) Chorismate => Anthranilate. Chorismate + Ammonia <=> Anthranilate + Pyruvate + H2O (R00985, EC 4.1.3.27). Catalysed by anthranilate synthase component I: MAB_2647c. Alternatively: Chorismate + L-Glutamine <=> Anthranilate + Pyruvate + L-Glutamate (R00986, EC 4.1.3.27). Catalysed by anthranilate synthase component I: MAB_2647c.
(2) Anthranilate <=> N-(5-Phospho-D-ribosyl)anthranilate. N-(5-Phospho-D-ribosyl)anthranilate + Diphosphate <=> Anthranilate + 5-Phospho-alpha-D-ribose 1-diphosphate (R01073, EC 2.4.2.18). Catalysed by anthranilate phosphoribosyltransferase: MAB_1970.
(3) N-(5-Phospho-D-ribosyl)anthranilate <=> 1-(2-Carboxyphenylamino)-1-deoxy-D-ribulose 5-phosphate (R03509, EC 5.3.1.24). Catalysed by phosphoribosyl isomerase A: MAB_2666c.
(4) 1-(2-Carboxyphenylamino)-1-deoxy-D-ribulose 5-phosphate <=> Indoleglycerol phosphate. 1-(2-Carboxyphenylamino)-1-deoxy-D-ribulose 5-phosphate <=> Indoleglycerol phosphate + CO2 + H2O (R03508, EC 4.1.1.48). Catalysed by indole-3-glycerol phosphate synthase: MAB_2645c.
(5) Indoleglycerol phosphate <=> L-Tryptophan. L-Serine + Indoleglycerol phosphate <=> L-Tryptophan + D-Glyceraldehyde 3-phosphate + H2O (R02722, EC 4.2.1.20). Catalysed by tryptophan synthase alpha chain: MAB_2643c; tryptophan synthase beta chain: MAB_2644c.

Reaction sequence 3:
(1) Chorismate <=> Prephenate (R01715, EC 5.4.99.5). Catalysed by chorismate mutase: MAB_1053c.
(2) Prephenate => Phenylpyruvate. Prephenate <=> Phenylpyruvate + H2O + CO2 (R01373, EC 4.2.1.51). Catalysed by prephenate dehydratase: MAB_0132.
(3) Phenylpyruvate <=> L-Phenylalanine. L-Phenylalanine + 2-Oxoglutarate <=> Phenylpyruvate + L-Glutamate (R00694, EC 2.6.1.9). Catalysed by histidinol-phosphate aminotransferase: MAB_2669c, MAB_0220c, MAB_1902, MAB_2168.

Reaction sequence 4:
(1) Chorismate <=> Prephenate. Reaction R01715 (MAB_1053c), as in step 1 of reaction sequence 3.
(2) Prephenate <=> 3-(4-Hydroxyphenyl)pyruvate. Prephenate + NAD+ <=> 3-(4-Hydroxyphenyl)pyruvate + CO2 + NADH + H+ (R01728, EC 1.3.1.12). Catalysed by prephenate dehydrogenase: MAB_0266c.
(3) 3-(4-Hydroxyphenyl)pyruvate <=> L-Tyrosine. L-Tyrosine + 2-Oxoglutarate <=> 3-(4-Hydroxyphenyl)pyruvate + L-Glutamate (R00734, EC 2.6.1.9). Catalysed by histidinol-phosphate aminotransferase: MAB_2669c, MAB_0220c, MAB_1902, MAB_2168.

Further reactions:
L-Arogenate => L-Phenylalanine. L-Arogenate <=> L-Phenylalanine + H2O + CO2 (R00691, EC 4.2.1.51). Catalysed by prephenate dehydratase: MAB_0132.
Indoleglycerol phosphate <=> Indole. Indoleglycerol phosphate <=> Indole + D-Glyceraldehyde 3-phosphate (R02340, EC 4.2.1.20). Catalysed by tryptophan synthase alpha chain: MAB_2643c; tryptophan synthase beta chain: MAB_2644c.
Indole => L-Tryptophan. L-Serine + Indole <=> L-Tryptophan + H2O (R00674, EC 4.2.1.20). Catalysed by tryptophan synthase alpha chain: MAB_2643c; tryptophan synthase beta chain: MAB_2644c.

The pathway described above: Phenylalanine, tyrosine and tryptophan biosynthesis - Mycobacteroides abscessus ATCC 19977
KEGG pathway mab00400
Class: Metabolism > Amino acid metabolism
